m9-EX_rib__D_e:8.33-EX_cytd_e:15.0Context_Model (extrevaro/e-merlin): Oxidative Phosphorylation
Organism: Escherichia coli str. K-12 substr. MG1655
28 reactions and 63 genes.
The model file names no subsystems; reactions are grouped by the subsystem or pathway that their identifiers have in BiGG, VMH, KEGG or MetaCyc, so a group may be only a fragment of its pathway.

1. ATP synthase (four protons for one ATP) (periplasm), EC 3.6.3.14
   ADP C10H12N5O10P2 [cytosol] + Phosphate [cytosol] + 4 H+ [periplasm] ⇌ ATP C10H12N5O13P3 [cytosol] + 3 H+ [cytosol] + H2O [cytosol]
   Genes: (atpC [b3731] and atpD [b3732] and atpG [b3733] and atpA [b3734] and atpH [b3735] and atpF [b3736] and atpE [b3737] and atpB [b3738]) or (atpC [b3731] and atpD [b3732] and atpG [b3733] and atpA [b3734] and atpH [b3735] and atpF [b3736] and atpE [b3737] and atpB [b3738] and atpI [b3739])

2. Gamma-butyrobetainyl-CoA: carnitine CoA transferase, EC 2.8.3.21
   Gamma-butyrobetainyl-CoA + L-Carnitine ⇌ L-Carnitinyl-CoA + Gamma-butyrobetaine  (cytosol)
   Genes: caiB [b0038]

3. Carnitine-CoA racemase, EC 5.1.1
   L-Carnitinyl-CoA ⇌ D-carnitinyl-CoA  (cytosol)
   Genes: caiD [b0036]

4. Crotonobetainyl-CoA: carnitine CoA transferase, EC 2.8.3.21
   Crotonobetainyl-CoA + L-Carnitine ⇌ L-Carnitinyl-CoA + Crotonobetaine  (cytosol)
   Genes: caiB [b0038]

5. Carnityl-CoA dehydratse, EC 4.2.1.149
   L-Carnitinyl-CoA ⇌ Crotonobetainyl-CoA + H2O  (cytosol)
   Genes: caiD [b0036]

6. Formate dehydrogenase (quinone-8) (periplasm)
   2 H+ [cytosol] + Ubiquinone-8 [cytosol] + Formate [periplasm] → Ubiquinol-8 [cytosol] + CO2 [periplasm] + H+ [periplasm]
   Genes: (fdnG [b1474] and fdnH [b1475] and fdnI [b1476]) or (fdoI [b3892] and fdoH [b3893] and fdoG [b3894])

7. Glycerol-3-phosphate dehydrogenase (ubiquinone-8)
   Glycerol 3-phosphate + Ubiquinone-8 → Dihydroxyacetone phosphate + Ubiquinol-8  (cytosol)
   Genes: glpD [b3426] or (glpA [b2241] and glpB [b2242] and glpC [b2243])

8. Glucose dehydrogenase (ubiquinone-8 as acceptor) (periplasm)
   Ubiquinone-8 [cytosol] + D-Glucose [periplasm] + H2O [periplasm] → Ubiquinol-8 [cytosol] + D-Gluconate [periplasm] + H+ [periplasm]
   Genes: gcd [b0124] or yliI [b0837]

9. Hydrogenase (ubiquinone-8: 2 protons) (periplasm)
   2 H+ [cytosol] + Hydrogen [cytosol] + Ubiquinone-8 [cytosol] → Ubiquinol-8 [cytosol] + 2 H+ [periplasm]
   Genes: (hyaA [b0972] and hyaB [b0973] and hyaC [b0974]) or (hybC [b2994] and hybB [b2995] and hybA [b2996] and hybO [b2997]) or (hycG [b2719] and hycF [b2720] and hycE [b2721] and hycD [b2722] and hycC [b2723] and hycB [b2724])

10. L-Lactate dehydrogenase (ubiquinone), EC 1.1.2.3
   L-Lactate + Ubiquinone-8 → Pyruvate + Ubiquinol-8  (cytosol)
   Genes: lldD [b3605] or (ykgE [b0306] and ykgF [b0307] and ykgG [b0308])

11. Pyruvate oxidase
   H2O + Pyruvate + Ubiquinone-8 → Acetate + CO2 + Ubiquinol-8  (cytosol)
   Genes: poxB [b0871]

12. Nitrate reductase (Ubiquinol-8) (periplasm)
   2 H+ [cytosol] + Nitrate [cytosol] + Ubiquinol-8 [cytosol] → H2O [cytosol] + Nitrite [cytosol] + Ubiquinone-8 [cytosol] + 2 H+ [periplasm]
   Genes: (narG [b1224] and narH [b1225] and narJ [b1226] and narI [b1227]) or (narV [b1465] and narW [b1466] and narY [b1467] and narZ [b1468])

13. Nitrite Reductase (NADH), EC 1.7.1.15, 1.7.1.4
   5 H+ + 3 NADH + Nitrite → 2 H2O + 3 NAD+ + Ammonium  (cytosol)
   Genes: nirB [b3365] and nirD [b3366]

14. Polyphosphate kinase
   ATP C10H12N5O13P3 + Diphosphate ⇌ ADP C10H12N5O10P2 + Inorganic triphosphate  (cytosol)
   Genes: ppk [b2501]

15. Polyphosphate kinase
   ATP C10H12N5O13P3 + Phosphate ⇌ ADP C10H12N5O10P2 + Diphosphate  (cytosol)
   Genes: ppk [b2501]

16. Dimethyl sulfoxide reductase (Menaquinol 8)
   Dimethyl sulfoxide + Menaquinol 8 → Dimethyl sulfide + H2O + Menaquinone 8  (cytosol)
   Genes: (dmsA [b0894] and dmsB [b0895] and dmsC [b0896]) or (ynfE [b1587] and ynfF [b1588] and ynfG [b1589] and ynfH [b1590])

17. Formate Dehydrogenase (menaquinone-8) (periplasm)
   2 H+ [cytosol] + Menaquinone 8 [cytosol] + Formate [periplasm] → Menaquinol 8 [cytosol] + CO2 [periplasm] + H+ [periplasm]
   Genes: (fdnG [b1474] and fdnH [b1475] and fdnI [b1476]) or (fdoI [b3892] and fdoH [b3893] and fdoG [b3894])

18. Nitrate reductase (Menaquinol-8) (periplasm)
   2 H+ [cytosol] + Menaquinol 8 [cytosol] + Nitrate [cytosol] → H2O [cytosol] + Menaquinone 8 [cytosol] + Nitrite [cytosol] + 2 H+ [periplasm]
   Genes: (narG [b1224] and narH [b1225] and narJ [b1226] and narI [b1227]) or (narV [b1465] and narW [b1466] and narY [b1467] and narZ [b1468])

19. Glycerol-3-phosphate dehydrogenase (menaquinone-8)
   Glycerol 3-phosphate + Menaquinone 8 → Dihydroxyacetone phosphate + Menaquinol 8  (cytosol)
   Genes: glpA [b2241] and glpB [b2242] and glpC [b2243]

20. Trimethylamine N-oxide reductase (menaquinol 8)
   H+ + Menaquinol 8 + Trimethylamine N-oxide → H2O + Menaquinone 8 + Trimethylamine  (cytosol)
   Genes: (dmsA [b0894] and dmsB [b0895] and dmsC [b0896]) or (ynfE [b1587] and ynfF [b1588] and ynfG [b1589] and ynfH [b1590])

21. Hydrogenase (menaquinone8: 2 protons) (periplasm)
   2 H+ [cytosol] + Hydrogen [cytosol] + Menaquinone 8 [cytosol] → Menaquinol 8 [cytosol] + 2 H+ [periplasm]
   Genes: (hyaA [b0972] and hyaB [b0973] and hyaC [b0974]) or (hybC [b2994] and hybB [b2995] and hybA [b2996] and hybO [b2997])

22. Trimethylamine N-oxide reductase (menaquinol 8) (periplasm)
   Menaquinol 8 [cytosol] + H+ [periplasm] + Trimethylamine N-oxide [periplasm] → Menaquinone 8 [cytosol] + H2O [periplasm] + Trimethylamine [periplasm]
   Genes: (torC [b0996] and torA [b0997]) or (torZ [b1872] and torY [b1873])

23. L-Lactate dehydrogenase (menaquinone), EC 1.1.2.3
   Menaquinone 8 + L-Lactate → Menaquinol 8 + Pyruvate  (cytosol)
   Genes: lldD [b3605] or (ykgE [b0306] and ykgF [b0307] and ykgG [b0308])

24. Dimethyl sulfoxide reductase (Demethylmenaquinol 8)
   2-Demethylmenaquinol 8 + Dimethyl sulfoxide → 2-Demethylmenaquinone 8 + Dimethyl sulfide + H2O  (cytosol)
   Genes: dmsA [b0894] and dmsB [b0895] and dmsC [b0896]

25. Glycerol-3-phosphate dehydrogenase (demethylmenaquinone-8), EC 1.1.99.5
   2-Demethylmenaquinone 8 + Glycerol 3-phosphate → 2-Demethylmenaquinol 8 + Dihydroxyacetone phosphate  (cytosol)
   Genes: glpA [b2241] and glpB [b2242] and glpC [b2243]

26. Trimethylamine N-oxide reductase (demethylmenaquinol 8)
   2-Demethylmenaquinol 8 + H+ + Trimethylamine N-oxide → 2-Demethylmenaquinone 8 + H2O + Trimethylamine  (cytosol)
   Genes: dmsA [b0894] and dmsB [b0895] and dmsC [b0896]

27. Hydrogenase (Demethylmenaquinone-8: 2 protons) (periplasm), EC 1.18.99.1
   2-Demethylmenaquinone 8 [cytosol] + 2 H+ [cytosol] + Hydrogen [cytosol] → 2-Demethylmenaquinol 8 [cytosol] + 2 H+ [periplasm]
   Genes: (hyaA [b0972] and hyaB [b0973] and hyaC [b0974]) or (hybC [b2994] and hybB [b2995] and hybA [b2996] and hybO [b2997])

28. Trimethylamine N-oxide reductase (demethylmenaquinol 8) (periplasm)
   2-Demethylmenaquinol 8 [cytosol] + H+ [periplasm] + Trimethylamine N-oxide [periplasm] → 2-Demethylmenaquinone 8 [cytosol] + H2O [periplasm] + Trimethylamine [periplasm]
   Genes: (torC [b0996] and torA [b0997]) or (torZ [b1872] and torY [b1873])

Genes: atpC, atpD, atpG, atpA, atpH, atpF, atpE, atpB, atpI, caiB, caiD, dmsA, dmsB, dmsC, ynfE, ynfF, ynfG, ynfH, fdnG, fdnH, fdnI, fdoI, fdoH, fdoG, glpD, glpA, glpB, glpC, gcd, yliI, hyaA, hyaB, hyaC, hybC, hybB, hybA, hybO, hycG, hycF, hycE, hycD, hycC, hycB, lldD, ykgE, ykgF, ykgG, narG, narH, narJ, narI, narV, narW, narY, narZ, nirB, nirD, poxB, ppk, torC, torA, torZ, torY